One subsystem of AGORA2 Klebsiella sp MS 92 3, a genome-scale metabolic model of Klebsiella sp MS 92 3, version 2.01: 7 reactions and 11 genes.
Reactions are grouped by the subsystem they have in other AGORA2 strains.

- L-alanine + H+ + Pimeloyl-CoA ⇌ 8-Amino-7-oxononanoate + CO2 + CoA in the cytoplasm. 8-amino-7-oxononanoate synthase (EC 2.3.1.47), encoded by HMPREF9538_RS02305.
- 8-Amino-7-oxononanoate + S-Adenosyl-L-methionine ⇌ S-Adenosyl-4-methylthio-2-oxobutanoate + 7,8-Diaminononanoate in the cytoplasm. adenosylmethionine-8-amino-7-oxononanoate transaminase (EC 2.6.1.62), encoded by HMPREF9538_RS02295.
- ATP + CO2 + 7,8-Diaminononanoate → ADP + Dethiobiotin + 3 H+ + phosphate in the cytoplasm. dethiobiotin synthase (EC 6.3.3.3), encoded by HMPREF9538_RS02530 or HMPREF9538_RS02315.
- S-Adenosyl-L-methionine + Dethiobiotin + Sulfur → Biotin + 5-Deoxyadenosine + H+ + L-methionine in the cytoplasm. Biotin synthase (EC 2.8.1.6), encoded by HMPREF9538_RS02300.
- d-biotin d-sulfoxide + H+ + NADH → Biotin + H2O + NAD+ in the cytoplasm. Biotin sulfoxide reductase (EC 1.-.-.-), encoded by HMPREF9538_RS13025.
- d-biotin d-sulfoxide + H+ + NADPH → Biotin + H2O + NADP+ in the cytoplasm. Biotin sulfoxide reductase (EC 1.-.-.-), encoded by HMPREF9538_RS13025.
- Holocarboxylase (biotin covalent bound to Lys residue of apoC) + ATP + Bicarbonate → ADP + Carboxybiotin-carboxyl-carrier protein + H+ + phosphate in the cytoplasm. biotin-carboxyl-carrier-protein:carbon-dioxide ligase (ADP-forming), encoded by (HMPREF9538_RS13830 or HMPREF9538_RS24670) and (HMPREF9538_RS13825 or HMPREF9538_RS24665) and HMPREF9538_RS23795 and unknown gene.

Subsystem: Biotin metabolism